One subsystem of Lactobacillus paracasei strain B2 (Tjmoutinho/Lactobacillus), a genome-scale metabolic model of Lacticaseibacillus paracasei: 3 reactions and 4 genes.
The model file names no subsystems; reactions are grouped by the subsystem or pathway that their identifiers have in BiGG, VMH, KEGG or MetaCyc, so a group may be only a fragment of its pathway.

1. N-Acetyl-beta-alanine amidohydrolase, EC 3.5.1.21
   H2O + N-Acetyl-beta-alanine <-> Acetate + beta-Alanine  (cytosol)
   Genes: 1597_._135_._peg_._2157 or 1597_._135_._peg_._89

2. 3-aminopropanal:NAD+ oxidoreductase, EC 1.2.1.-, 1.2.1.19, 1.2.1.3
   NADH + 2 H+ + beta-Alanine <-> H2O + NAD + 3-Aminopropanal  (cytosol)
   Genes: 1597_._135_._peg_._1782

3. beta-alanyl-CoA ammonia-lyase (acryloyl-CoA-forming), EC 4.3.1.6
   beta-Alanyl-CoA <-> NH3 + Acrylyl-CoA  (cytosol)
   Genes: 1597_._135_._peg_._2813

Genes: 1597_._135_._peg_._2157, 1597_._135_._peg_._89, 1597_._135_._peg_._2813, 1597_._135_._peg_._1782

Subsystem: beta-Alanine metabolism